A KEGG organism pathway
Organism: Cytobacillus oceanisediminis (Prokaryotes > Bacteria > Bacilli > Cytobacillus) (part 8 of 8)
The steps and any description are KEGG's general ones. This genome's genes are matched to them by orthology.

[Further reactions]
  L-Fuculose 1-phosphate <=> Glycerone phosphate. L-Fuculose 1-phosphate <=> Glycerone phosphate + (S)-Lactaldehyde (R02262, EC 4.1.2.17). Catalysed by L-fuculose-phosphate aldolase: A361_05135.
  Nitroalkane <=> Nitrite. Ethylnitronate + Oxygen + Reduced FMN <=> Acetaldehyde + Nitrite + FMN + H2O (R00025, EC 1.13.12.16). Catalysed by nitronate monooxygenase: A361_02015, A361_03495.
  Peptide <=> L-Proline. Peptide + H2O <=> L-Proline + Peptide (R00135, EC 3.4.11.5). Catalysed by proline iminopeptidase: A361_27205.
  (R)-Malate <=> Pyruvate. (R)-Malate + NAD+ <=> Pyruvate + CO2 + NADH + H+ (R00215, EC 1.1.1.83). Catalysed by tartrate dehydrogenase/decarboxylase / D-malate dehydrogenase: A361_03035, A361_14555, A361_25080.
  4-Hydroxy-2-oxoglutarate <=> Glyoxylate. 4-Hydroxy-2-oxoglutarate <=> Pyruvate + Glyoxylate (R00470, EC 4.1.3.42). Catalysed by 2-dehydro-3-deoxyphosphogluconate aldolase / (4S)-4-hydroxy-2-oxoglutarate aldolase: A361_26075.
  L-Asparagine <=> L-Aspartate. ATP + L-Aspartate + Ammonia <=> AMP + Diphosphate + L-Asparagine (R00483, EC 6.3.1.1). Catalysed by aspartate--ammonia ligase: A361_03255.
  L-Asparagine <=> L-Aspartate. L-Asparagine + H2O <=> L-Aspartate + Ammonia (R00485, EC 3.5.1.1). Catalysed by L-asparaginase: A361_08395, A361_19590.
  L-Asparagine <=> L-Aspartate. ATP + L-Aspartate + L-Glutamine + H2O <=> AMP + Diphosphate + L-Asparagine + L-Glutamate (R00578, EC 6.3.5.4). Catalysed by asparagine synthase (glutamine-hydrolysing): A361_07265, A361_22750, A361_23315.
  ITP <=> IDP. ITP + H2O <=> IDP + Orthophosphate (R00719, EC 3.6.1.73). Catalysed by inosine/xanthosine triphosphatase: yjjX (A361_22555).
  ITP <=> IMP. ITP + H2O <=> IMP + Diphosphate (R00720, EC 3.6.1.66). Catalysed by XTP/dITP diphosphohydrolase: A361_21895.
  ITP <=> IDP. ATP + IDP <=> ADP + ITP (R00722, EC 2.7.4.6). Catalysed by nucleoside-diphosphate kinase: A361_19465.
  Ethanol <=> Acetaldehyde. Ethanol + NADP+ <=> Acetaldehyde + NADPH + H+ (R00746, EC 1.1.1.2). Catalysed by alcohol dehydrogenase (NADP+): A361_03620.
  Ethanol <=> Acetaldehyde. Ethanol + NAD+ <=> Acetaldehyde + NADH + H+ (R00754, EC 1.1.1.1). Catalysed by S-(hydroxymethyl)glutathione dehydrogenase / alcohol dehydrogenase: A361_05180, A361_12685, A361_15750.
  Maltose 6'-phosphate <=> D-Glucose 6-phosphate. H2O + Maltose 6'-phosphate <=> D-Glucose + D-Glucose 6-phosphate (R00838, EC 3.2.1.122). Catalysed by maltose-6'-phosphate glucosidase: A361_02420.
  D-Ribose <=> D-Ribose 5-phosphate. ATP + D-Ribose <=> ADP + D-Ribose 5-phosphate (R01051, EC 2.7.1.15). Catalysed by ribokinase: A361_25370.
  ADP-ribose <=> D-Ribose 5-phosphate. ADP-ribose + H2O <=> AMP + D-Ribose 5-phosphate (R01054, EC 3.6.1.13, 3.6.1.-). Catalysed by ADP-ribose diphosphatase: A361_19885.
  Butanal <=> Butanoyl-CoA. Butanal + CoA + NAD+ <=> Butanoyl-CoA + NADH + H+ (R01172, EC 1.2.1.10). Catalysed by acetaldehyde dehydrogenase (acetylating): A361_13795.
  Butanoylphosphate <=> Butanoyl-CoA. Butanoyl-CoA + Orthophosphate <=> CoA + Butanoylphosphate (R01174, EC 2.3.1.19). Catalysed by phosphate butyryltransferase: A361_20125.
  O-Acetyl-L-homoserine <=> L-Homocysteine. O-Acetyl-L-homoserine + Hydrogen sulfide <=> L-Homocysteine + Acetate (R01287, EC 2.5.1.49). Catalysed by O-acetylhomoserine (thiol)-lyase: A361_23915.
  2-Oxosuccinamate <=> Oxaloacetate. 2-Oxosuccinamate + H2O <=> Oxaloacetate + Ammonia (R00348, EC 3.5.1.3). Catalysed by omega-amidase: A361_08435.
  Acyl-[acyl-carrier protein] <=> trans-2,3-Dehydroacyl-[acyl-carrier protein]. Acyl-[acyl-carrier protein] + NADP+ <=> trans-2,3-Dehydroacyl-[acyl-carrier protein] + NADPH + H+ (R01404, EC 1.3.1.10, 1.3.1.104). Catalysed by enoyl-[acyl-carrier protein] reductase I: A361_07650; enoyl-[acyl-carrier protein] reductase III: A361_06105.
  5-Methylcytosine <=> Thymine. 5-Methylcytosine + H2O <=> Thymine + Ammonia (R01411, EC 3.5.4.1). Catalysed by cytosine/creatinine deaminase: A361_25295.
  1,4-beta-D-Xylan <=> D-Xylose. D-Xylose + 1,4-beta-D-Xylan <=> 1,4-beta-D-Xylan + H2O (R01433, EC 3.2.1.37). Catalysed by xylan 1,4-beta-xylosidase: A361_11530.
  D-Xylose <=> D-Xylulose (R01432, EC 5.3.1.5). Catalysed by xylose isomerase: A361_14475.
  Cob(I)alamin <=> Cobamide coenzyme. ATP + Cob(I)alamin <=> Triphosphate + Cobamide coenzyme (R01492, EC 2.5.1.17). Catalysed by cob(I)alamin adenosyltransferase: A361_01335, A361_06200; cob(I)alamin adenosyltransferase: A361_15090.
  Deoxycytidine <=> dCMP. dCMP + H2O <=> Deoxycytidine + Orthophosphate (R01664, EC 3.1.3.5). Catalysed by 5'-nucleotidase: A361_02645; 2',3'-cyclic-nucleotide 2'-phosphodiesterase / 3'-nucleotidase / 5'-nucleotidase: A361_05190.
  Deoxycytidine <=> dCMP. ATP + Deoxycytidine <=> ADP + dCMP (R01666, EC 2.7.1.74). Catalysed by deoxyadenosine/deoxycytidine kinase: A361_00115.
  Butanoylphosphate <=> Butanoic acid. ATP + Butanoic acid <=> ADP + Butanoylphosphate (R01688, EC 2.7.2.7). Catalysed by butyrate kinase: A361_20115.
  Butanoic acid <=> Butanoyl-CoA. Butanoyl-CoA + Acetate <=> Butanoic acid + Acetyl-CoA (R01179, EC 2.8.3.8). Catalysed by acetate CoA/acetoacetate CoA-transferase alpha subunit: A361_18700; acetate CoA/acetoacetate CoA-transferase beta subunit: A361_18695.
  (R)-S-Lactoylglutathione <=> (R)-Lactate. (R)-S-Lactoylglutathione + H2O <=> Glutathione + (R)-Lactate (R01736, EC 3.1.2.6). Catalysed by hydroxyacylglutathione hydrolase: A361_20810, A361_28340.
  2-Keto-D-gluconic acid <=> D-Gluconic acid. D-Gluconic acid + FAD <=> 2-Keto-D-gluconic acid + FADH2 (R01741, EC 1.1.99.3). Catalysed by gluconate 2-dehydrogenase alpha chain: A361_05435; gluconate 2-dehydrogenase gamma chain: A361_05440.
  O-Acetyl-L-homoserine <=> L-Homoserine. Acetyl-CoA + L-Homoserine <=> CoA + O-Acetyl-L-homoserine (R01776, EC 2.3.1.31). Catalysed by homoserine O-succinyltransferase/O-acetyltransferase: A361_18955.
  O-Acetyl-L-homoserine <=> L-Homocysteine. O-Acetyl-L-homoserine + Thiosulfate + Thioredoxin + H+ <=> L-Homocysteine + Sulfite + Thioredoxin disulfide + Acetate (R02026). Catalysed by cystathionine gamma-synthase: A361_13075, A361_15535; O-acetylhomoserine (thiol)-lyase: A361_23915.
  Imidazole-4-acetaldehyde <=> Imidazole-4-acetate. Imidazole-4-acetaldehyde + NAD+ + H2O <=> Imidazole-4-acetate + NADH + H+ (R04065, EC 1.2.1.3). Catalysed by aldehyde dehydrogenase (NAD+): A361_12885, A361_13545, A361_15210, A361_24305.
  D-Mannitol 1-phosphate <=> D-Fructose 6-phosphate. D-Mannitol 1-phosphate + NAD+ <=> D-Fructose 6-phosphate + NADH + H+ (R00758, EC 1.1.1.17). Catalysed by mannitol-1-phosphate 5-dehydrogenase: A361_14740.
  (S)-Lactaldehyde <=> Methylglyoxal. (S)-Lactaldehyde + NADP+ <=> Methylglyoxal + NADPH + H+ (R02260, EC 1.1.1.283). Catalysed by methylglyoxal/glyoxal reductase: A361_02455, A361_06505, A361_13125.
  Nicotinamide-beta-riboside <=> Nicotinamide. Nicotinamide-beta-riboside + Orthophosphate <=> Nicotinamide + alpha-D-Ribose 1-phosphate (R02294, EC 2.4.2.1). Catalysed by purine-nucleoside phosphorylase: A361_19840; purine-nucleoside phosphorylase: A361_18630.
  Nicotinamide-beta-riboside <=> Nicotinamide D-ribonucleotide. Nicotinamide D-ribonucleotide + H2O <=> Nicotinamide-beta-riboside + Orthophosphate (R02323, EC 3.1.3.5). Catalysed by 5'-nucleotidase: A361_02645; 2',3'-cyclic-nucleotide 2'-phosphodiesterase / 3'-nucleotidase / 5'-nucleotidase: A361_05190.
  Nicotinamide D-ribonucleotide <=> NAD+. ATP + Nicotinamide D-ribonucleotide <=> Diphosphate + NAD+ (R00137, EC 2.7.7.1, 2.7.7.18). Catalysed by nicotinate-nucleotide adenylyltransferase: A361_21275; HTH-type transcriptional regulator, transcriptional repressor of NAD biosynthesis genes: A361_11045.
  Nicotinamide-beta-riboside <=> Nicotinamide D-ribonucleotide. ATP + Nicotinamide-beta-riboside <=> ADP + Nicotinamide D-ribonucleotide (R02324, EC 2.7.1.22). Catalysed by HTH-type transcriptional regulator, transcriptional repressor of NAD biosynthesis genes: A361_11045.
  Deoxycytidine <=> Deoxyuridine. Deoxycytidine + H2O <=> Deoxyuridine + Ammonia (R02485, EC 3.5.4.5). Catalysed by cytidine deaminase: A361_03330, A361_17350, A361_21095.
  Deoxyuridine <=> dUMP. ATP + Deoxyuridine <=> ADP + dUMP (R02099, EC 2.7.1.21). Catalysed by thymidine kinase: A361_26010.
  Deoxyuridine <=> dUMP. dUMP + H2O <=> Deoxyuridine + Orthophosphate (R02102, EC 3.1.3.5). Catalysed by 5'-nucleotidase: A361_02645; 2',3'-cyclic-nucleotide 2'-phosphodiesterase / 3'-nucleotidase / 5'-nucleotidase: A361_05190.
  Deoxyuridine <=> Uracil. Deoxyuridine + Orthophosphate <=> Uracil + 2-Deoxy-D-ribose 1-phosphate (R02484, EC 2.4.2.2, 2.4.2.1). Catalysed by pyrimidine-nucleoside phosphorylase: deoA; purine-nucleoside phosphorylase: A361_19840; purine-nucleoside phosphorylase: A361_18630.
  (R)-S-Lactoylglutathione <=> Methylglyoxal. (R)-S-Lactoylglutathione <=> Glutathione + Methylglyoxal (R02530, EC 4.4.1.5). Catalysed by lactoylglutathione lyase: A361_01365, A361_14810.
  Mannitol <=> D-Mannitol 1-phosphate. Protein N(pi)-phospho-L-histidine + Mannitol <=> Protein histidine + D-Mannitol 1-phosphate (R02704, EC 2.7.1.197). Catalysed by mannitol PTS system EIICBA or EIICB component: A361_14750.
  beta-D-Fructose 6-phosphate <=> alpha-D-Glucose 6-phosphate. alpha-D-Glucose 6-phosphate <=> beta-D-Fructose 6-phosphate (R02740, EC 5.3.1.9). Catalysed by glucose-6-phosphate isomerase: A361_23405.
  2-Deoxy-D-ribose 1-phosphate <=> 2-Deoxy-D-ribose 5-phosphate (R02749, EC 5.4.2.7). Catalysed by phosphopentomutase: A361_19845, A361_25470.
  2-Deoxy-D-ribose 5-phosphate <=> D-Glyceraldehyde 3-phosphate. 2-Deoxy-D-ribose 5-phosphate <=> D-Glyceraldehyde 3-phosphate + Acetaldehyde (R01066, EC 4.1.2.4). Catalysed by deoxyribose-phosphate aldolase: A361_21160.
  2-Deoxy-D-ribose 5-phosphate <=> Deoxyribose. 2-Deoxy-D-ribose 5-phosphate + ADP <=> Deoxyribose + ATP (R02750, EC 2.7.1.15). Catalysed by ribokinase: A361_25370.
  3-Oxoacyl-[acyl-carrier protein] <=> (3R)-3-Hydroxyacyl-[acyl-carrier protein]. (3R)-3-Hydroxyacyl-[acyl-carrier protein] + NADP+ <=> 3-Oxoacyl-[acyl-carrier protein] + NADPH + H+ (R02767, EC 1.1.1.100). Catalysed by 3-oxoacyl-[acyl-carrier protein] reductase: A361_07170, A361_09500, fabG, A361_11695, A361_13865, A361_25085.
  (3R)-3-Hydroxyacyl-[acyl-carrier protein] <=> trans-2,3-Dehydroacyl-[acyl-carrier protein]. (3R)-3-Hydroxyacyl-[acyl-carrier protein] <=> trans-2,3-Dehydroacyl-[acyl-carrier protein] + H2O (R10208, EC 4.2.1.59). Catalysed by 3-hydroxyacyl-[acyl-carrier-protein] dehydratase: A361_25630.
  UDP-N-acetylmuramoyl-L-alanine <=> UDP-N-acetylmuramoyl-L-alanyl-D-glutamate. ATP + UDP-N-acetylmuramoyl-L-alanine + D-Glutamate <=> ADP + Orthophosphate + UDP-N-acetylmuramoyl-L-alanyl-D-glutamate (R02783, EC 6.3.2.9). Catalysed by UDP-N-acetylmuramoylalanine--D-glutamate ligase: murD (A361_09195).
  UDP-N-acetylmuramoyl-L-alanyl-gamma-D-glutamyl-L-lysine <=> UDPMurNAc(oyl-L-Ala-D-gamma-Glu-L-Lys-D-Ala-D-Ala). ATP + UDP-N-acetylmuramoyl-L-alanyl-gamma-D-glutamyl-L-lysine + D-Alanyl-D-alanine <=> ADP + Orthophosphate + UDPMurNAc(oyl-L-Ala-D-gamma-Glu-L-Lys-D-Ala-D-Ala) (R04573, EC 6.3.2.10). Catalysed by UDP-N-acetylmuramoyl-tripeptide--D-alanyl-D-alanine ligase: A361_01390.
  UDPMurNAc(oyl-L-Ala-D-gamma-Glu-L-Lys-D-Ala-D-Ala) <=> MurAc(oyl-L-Ala-D-gamma-Glu-L-Lys-D-Ala-D-Ala)-diphospho-undecaprenol. UDPMurNAc(oyl-L-Ala-D-gamma-Glu-L-Lys-D-Ala-D-Ala) + di-trans,poly-cis-Undecaprenyl phosphate <=> UMP + MurAc(oyl-L-Ala-D-gamma-Glu-L-Lys-D-Ala-D-Ala)-diphospho-undecaprenol (R05629, EC 2.7.8.13). Catalysed by phospho-N-acetylmuramoyl-pentapeptide-transferase: A361_09190.
  MurAc(oyl-L-Ala-D-gamma-Glu-L-Lys-D-Ala-D-Ala)-diphospho-undecaprenol <=> Undecaprenyl-diphospho-N-acetylmuramoyl-(N-acetylglucosamine)-L-alanyl-gamma-D-glutamyl-L-lysyl-D-alanyl-D-alanine. MurAc(oyl-L-Ala-D-gamma-Glu-L-Lys-D-Ala-D-Ala)-diphospho-undecaprenol + UDP-N-acetyl-alpha-D-glucosamine <=> Undecaprenyl-diphospho-N-acetylmuramoyl-(N-acetylglucosamine)-L-alanyl-gamma-D-glutamyl-L-lysyl-D-alanyl-D-alanine + UDP (R05662, EC 2.4.1.227). Catalysed by UDP-N-acetylglucosamine--N-acetylmuramyl-(pentapeptide) pyrophosphoryl-undecaprenol N-acetylglucosamine transferase: A361_09205, A361_13320.
  XTP <=> Xanthosine 5'-phosphate. XTP + H2O <=> Xanthosine 5'-phosphate + Diphosphate (R02720, EC 3.6.1.66). Catalysed by XTP/dITP diphosphohydrolase: A361_21895.
  Pantetheine <=> Pantetheine 4'-phosphate. ATP + Pantetheine <=> ADP + Pantetheine 4'-phosphate (R02971, EC 2.7.1.33). Catalysed by type III pantothenate kinase: A361_00430; type II pantothenate kinase: A361_11750.
  3-Mercaptolactate <=> Mercaptopyruvate. 3-Mercaptolactate + NAD+ <=> Mercaptopyruvate + NADH + H+ (R03104, EC 1.1.1.27). Catalysed by L-lactate dehydrogenase: ldh.
  UDP-N-acetylmuramoyl-L-alanine <=> UDP-N-acetylmuramate. ATP + UDP-N-acetylmuramate + L-Alanine <=> ADP + Orthophosphate + UDP-N-acetylmuramoyl-L-alanine (R03193, EC 6.3.2.8). Catalysed by UDP-N-acetylmuramate--alanine ligase: A361_22510.
  O-Acetyl-L-homoserine <=> L-Cystathionine. O-Acetyl-L-homoserine + L-Cysteine <=> L-Cystathionine + Acetate (R03217, EC 2.5.1.48). Catalysed by cystathionine gamma-synthase: A361_13075, A361_15535.
  4-Trimethylammoniobutanal <=> 4-Trimethylammoniobutanoate. 4-Trimethylammoniobutanal + NAD+ + H2O <=> 4-Trimethylammoniobutanoate + NADH + H+ (R03283, EC 1.2.1.3). Catalysed by aldehyde dehydrogenase (NAD+): A361_12885, A361_13545, A361_15210, A361_24305.
  2',3'-Cyclic AMP <=> 3'-AMP. 2',3'-Cyclic AMP + H2O <=> 3'-AMP (R03537, EC 3.1.4.16). Catalysed by 2',3'-cyclic-nucleotide 2'-phosphodiesterase / 3'-nucleotidase: A361_08510, A361_13285; 2',3'-cyclic-nucleotide 2'-phosphodiesterase / 3'-nucleotidase / 5'-nucleotidase: A361_05190; 2',3'-cyclic-nucleotide 2'-phosphodiesterase: A361_10095.
  3'-AMP <=> Adenosine. 3'-AMP + H2O <=> Adenosine + Orthophosphate (R01562, EC 3.1.3.6). Catalysed by 2',3'-cyclic-nucleotide 2'-phosphodiesterase / 3'-nucleotidase: A361_08510, A361_13285; 2',3'-cyclic-nucleotide 2'-phosphodiesterase / 3'-nucleotidase / 5'-nucleotidase: A361_05190.
  2',3'-Cyclic UMP <=> 3'-UMP. 2',3'-Cyclic UMP + H2O <=> 3'-UMP (R03538, EC 3.1.4.16). Catalysed by 2',3'-cyclic-nucleotide 2'-phosphodiesterase / 3'-nucleotidase: A361_08510, A361_13285; 2',3'-cyclic-nucleotide 2'-phosphodiesterase / 3'-nucleotidase / 5'-nucleotidase: A361_05190; 2',3'-cyclic-nucleotide 2'-phosphodiesterase: A361_10095.
  3'-UMP <=> Uridine. 3'-UMP + H2O <=> Uridine + Orthophosphate (R01877, EC 3.1.3.6). Catalysed by 2',3'-cyclic-nucleotide 2'-phosphodiesterase / 3'-nucleotidase: A361_08510, A361_13285; 2',3'-cyclic-nucleotide 2'-phosphodiesterase / 3'-nucleotidase / 5'-nucleotidase: A361_05190.
  Carbamate <=> Carbamoyl phosphate. ATP + Carbamate <=> ADP + Carbamoyl phosphate (R01395, EC 6.3.5.5). Catalysed by carbamoyl-phosphate synthase large subunit: A361_07420, A361_09350; carbamoyl-phosphate synthase small subunit: A361_07415, A361_09345.
  D-Allose 6-phosphate <=> D-Allulose 6-phosphate (R09030, EC 5.3.1.6). Catalysed by ribose 5-phosphate isomerase B: A361_25945.
  L-Selenocysteine <=> L-Alanine + Hydrogen selenide. L-Selenocysteine + Reduced acceptor <=> Hydrogen selenide + L-Alanine + Acceptor (R03599, EC 4.4.1.16). Catalysed by cysteine desulfurase / selenocysteine lyase: A361_23880.
  Hydrogen selenide <=> Selenophosphoric acid. ATP + Hydrogen selenide + H2O <=> AMP + Selenophosphoric acid + Orthophosphate (R03595, EC 2.7.9.3). Catalysed by selenide, water dikinase: A361_12580.
  Selenophosphoric acid <=> L-Selenocysteinyl-tRNA(Sec). L-Seryl-tRNA(Sec) + Selenophosphoric acid <=> L-Selenocysteinyl-tRNA(Sec) + Orthophosphate (R08219, EC 2.9.1.1). Catalysed by L-seryl-tRNA(Ser) seleniumtransferase: A361_12215.
  Glutaminyl-tRNA <=> L-Glutamine. ATP + L-Glutamine + tRNA(Gln) <=> AMP + Diphosphate + Glutaminyl-tRNA (R03652, EC 6.1.1.18). Catalysed by glutaminyl-tRNA synthetase: A361_02160.
  Phylloquinone <=> Phylloquinol. Phylloquinone + NADH + H+ <=> Phylloquinol + NAD+ (R03816, EC 1.6.5.2). Catalysed by NAD(P)H dehydrogenase (quinone): A361_17620; NAD(P)H dehydrogenase (quinone): A361_15625.
  Glutaminyl-tRNA <=> L-Glutamyl-tRNA(Gln). Glutaminyl-tRNA + L-Glutamate + Orthophosphate + ADP <=> L-Glutamyl-tRNA(Gln) + L-Glutamine + ATP + H2O (R03905, EC 6.3.5.7). Catalysed by aspartyl-tRNA(Asn)/glutamyl-tRNA(Gln) amidotransferase subunit A: gatA (A361_01985); aspartyl-tRNA(Asn)/glutamyl-tRNA(Gln) amidotransferase subunit B: A361_01990; aspartyl-tRNA(Asn)/glutamyl-tRNA(Gln) amidotransferase subunit C: A361_01980.
  L-Glutamyl-tRNA(Gln) <=> L-Glutamate. ATP + L-Glutamate + tRNA(Gln) <=> AMP + Diphosphate + L-Glutamyl-tRNA(Gln) (R03651, EC 6.1.1.24). Catalysed by nondiscriminating glutamyl-tRNA synthetase: A361_00620.
  2',3'-Cyclic CMP <=> 3'-CMP. 2',3'-Cyclic CMP + H2O <=> 3'-CMP (R03929, EC 3.1.4.16). Catalysed by 2',3'-cyclic-nucleotide 2'-phosphodiesterase / 3'-nucleotidase: A361_08510, A361_13285; 2',3'-cyclic-nucleotide 2'-phosphodiesterase / 3'-nucleotidase / 5'-nucleotidase: A361_05190; 2',3'-cyclic-nucleotide 2'-phosphodiesterase: A361_10095.
  3'-CMP <=> Cytidine. 3'-CMP + H2O <=> Cytidine + Orthophosphate (R02370, EC 3.1.3.6). Catalysed by 2',3'-cyclic-nucleotide 2'-phosphodiesterase / 3'-nucleotidase: A361_08510, A361_13285; 2',3'-cyclic-nucleotide 2'-phosphodiesterase / 3'-nucleotidase / 5'-nucleotidase: A361_05190.
  3-Hydroxyisovaleryl-CoA <=> 3-Methylcrotonyl-CoA. 3-Hydroxyisovaleryl-CoA <=> 3-Methylcrotonyl-CoA + H2O (R04137, EC 4.2.1.17). Catalysed by enoyl-CoA hydratase: A361_12055.
  (2S,3S)-3-Hydroxy-2-methylbutanoyl-CoA <=> 2-Methylbut-2-enoyl-CoA. (2S,3S)-3-Hydroxy-2-methylbutanoyl-CoA <=> 2-Methylbut-2-enoyl-CoA + H2O (R04204, EC 4.2.1.17). Catalysed by enoyl-CoA hydratase: A361_12055.
  2-Methylbut-2-enoyl-CoA <=> (S)-2-Methylbutanoyl-CoA. (S)-2-Methylbutanoyl-CoA + Acceptor <=> 2-Methylbut-2-enoyl-CoA + Reduced acceptor (R03172, EC 1.3.8.1, 1.3.8.7). Catalysed by butyryl-CoA dehydrogenase: A361_26145; acyl-CoA dehydrogenase: A361_13920, A361_17815.
  5-Hydroxyindoleacetaldehyde <=> 5-Hydroxyindoleacetate. 5-Hydroxyindoleacetaldehyde + NAD+ + H2O <=> 5-Hydroxyindoleacetate + H+ + NADH (R04903, EC 1.2.1.3). Catalysed by aldehyde dehydrogenase (NAD+): A361_12885, A361_13545, A361_15210, A361_24305.
  L-Selenocysteine <=> L-Selenocystathionine. O-Phosphorylhomoserine + L-Selenocysteine <=> L-Selenocystathionine + Orthophosphate (R04944, EC 2.5.1.48). Catalysed by cystathionine gamma-synthase: A361_13075, A361_15535.
  L-Selenocystathionine <=> Selenohomocysteine. L-Selenocystathionine + H2O <=> Selenohomocysteine + Ammonia + Pyruvate (R04941, EC 4.4.1.13). Catalysed by cysteine-S-conjugate beta-lyase: A361_13080; cysteine-S-conjugate beta-lyase: A361_23485.
  Selenohomocysteine <=> L-Selenomethionine. Selenohomocysteine + 5-Methyltetrahydropteroyltri-L-glutamate <=> L-Selenomethionine + Tetrahydropteroyltri-L-glutamate (R09365, EC 2.1.1.13). Catalysed by 5-methyltetrahydrofolate--homocysteine methyltransferase: A361_13090; methionine synthase / methylenetetrahydrofolate reductase (NADH): A361_13085.
  L-Selenomethionine <=> Methaneselenol. L-Selenomethionine + H2O <=> Methaneselenol + Ammonia + 2-Oxobutanoate (R04770, EC 4.4.1.11). Catalysed by methionine-gamma-lyase: A361_22420.
  L-Selenomethionine <=> Selenomethionyl-tRNA(Met). ATP + L-Selenomethionine + tRNA(Met) <=> AMP + Diphosphate + Selenomethionyl-tRNA(Met) (R04773, EC 6.1.1.10). Catalysed by methionyl-tRNA synthetase: A361_00255.
  L-Selenocysteine <=> L-Selenocystathionine. O-Succinyl-L-homoserine + L-Selenocysteine <=> L-Selenocystathionine + Succinate (R04946, EC 2.5.1.48). Catalysed by cystathionine gamma-synthase: A361_13075, A361_15535.
  2',3'-Cyclic GMP <=> Guanosine 3'-phosphate. 2',3'-Cyclic GMP + H2O <=> Guanosine 3'-phosphate (R05135, EC 3.1.4.16). Catalysed by 2',3'-cyclic-nucleotide 2'-phosphodiesterase / 3'-nucleotidase: A361_08510, A361_13285; 2',3'-cyclic-nucleotide 2'-phosphodiesterase / 3'-nucleotidase / 5'-nucleotidase: A361_05190; 2',3'-cyclic-nucleotide 2'-phosphodiesterase: A361_10095.
  Guanosine 3'-phosphate <=> Guanosine. Guanosine 3'-phosphate + H2O <=> Guanosine + Orthophosphate (R02148, EC 3.1.3.6). Catalysed by 2',3'-cyclic-nucleotide 2'-phosphodiesterase / 3'-nucleotidase: A361_08510, A361_13285; 2',3'-cyclic-nucleotide 2'-phosphodiesterase / 3'-nucleotidase / 5'-nucleotidase: A361_05190.
  trans-3-Chloroacrylic acid <=> trans-3-Chloroallyl aldehyde. trans-3-Chloroallyl aldehyde + H2O <=> trans-3-Chloroacrylic acid + 2 H+ (R05237, EC 1.2.1.3). Catalysed by aldehyde dehydrogenase (NAD+): A361_12885, A361_13545, A361_15210, A361_24305.
  trans-3-Chloroallyl aldehyde <=> trans-3-Chloro-2-propene-1-ol. trans-3-Chloro-2-propene-1-ol + NAD+ <=> trans-3-Chloroallyl aldehyde + NADH + H+ (R05233, EC 1.1.1.1). Catalysed by S-(hydroxymethyl)glutathione dehydrogenase / alcohol dehydrogenase: A361_05180, A361_12685, A361_15750.
  cis-3-Chloroacrylic acid <=> cis-3-Chloroallyl aldehyde. cis-3-Chloroallyl aldehyde + H2O <=> cis-3-Chloroacrylic acid + 2 H+ (R05238, EC 1.2.1.3). Catalysed by aldehyde dehydrogenase (NAD+): A361_12885, A361_13545, A361_15210, A361_24305.
  cis-3-Chloroallyl aldehyde <=> cis-3-Chloro-2-propene-1-ol. cis-3-Chloro-2-propene-1-ol + NAD+ <=> cis-3-Chloroallyl aldehyde + NADH + H+ (R05234, EC 1.1.1.1). Catalysed by S-(hydroxymethyl)glutathione dehydrogenase / alcohol dehydrogenase: A361_05180, A361_12685, A361_15750.
  Chloroacetic acid <=> Chloroacetaldehyde. Chloroacetaldehyde + NAD+ + H2O <=> Chloroacetic acid + NADH + H+ (R05286, EC 1.2.1.3). Catalysed by aldehyde dehydrogenase (NAD+): A361_12885, A361_13545, A361_15210, A361_24305.
  Adipyl-CoA <=> 5-Carboxy-2-pentenoyl-CoA. Adipyl-CoA + FAD <=> 5-Carboxy-2-pentenoyl-CoA + FADH2 (R06943, EC 1.3.99.-). Catalysed by acyl-CoA dehydrogenase: A361_14570, A361_25110.
  4-Chlorocatechol <=> 5-Chloro-2-hydroxymuconic semialdehyde. 4-Chlorocatechol + Oxygen <=> 5-Chloro-2-hydroxymuconic semialdehyde (R05406, EC 1.13.11.2). Catalysed by catechol 2,3-dioxygenase: A361_17165.
  L-Allothreonine <=> Glycine. L-Allothreonine <=> Glycine + Acetaldehyde (R06171, EC 4.1.2.48). Catalysed by threonine aldolase: A361_13160.
  (R,R)-Tartaric acid <=> 2-Hydroxy-3-oxosuccinate. (R,R)-Tartaric acid + NAD+ <=> 2-Hydroxy-3-oxosuccinate + NADH + H+ (R06180, EC 1.1.1.93). Catalysed by tartrate dehydrogenase/decarboxylase / D-malate dehydrogenase: A361_03035, A361_14555, A361_25080.
  (R)-Lipoate <=> Lipoyl-AMP. ATP + (R)-Lipoate <=> Diphosphate + Lipoyl-AMP (R07770, EC 6.3.1.20). Catalysed by lipoate---protein ligase: A361_07075.
  N-Acetyl-D-galactosamine <=> N-Acetyl-D-galactosamine 6-phosphate. N-Acetyl-D-galactosamine + Protein N(pi)-phospho-L-histidine <=> N-Acetyl-D-galactosamine 6-phosphate + Protein histidine (R08366, EC 2.7.1.-). Catalysed by N-acetylgalactosamine PTS system EIIA component: A361_11255; N-acetylgalactosamine PTS system EIIB component: A361_11240; N-acetylgalactosamine PTS system EIIC component: A361_11245; N-acetylgalactosamine PTS system EIID component: A361_11250.
  D-Galactosamine <=> D-Galactosamine 6-phosphate. D-Galactosamine + Protein N(pi)-phospho-L-histidine <=> D-Galactosamine 6-phosphate + Protein histidine (R08367, EC 2.7.1.-). Catalysed by N-acetylgalactosamine PTS system EIIA component: A361_11255.
  scyllo-Inositol <=> 2,4,6/3,5-Pentahydroxycyclohexanone. scyllo-Inositol + NADP+ <=> 2,4,6/3,5-Pentahydroxycyclohexanone + NADPH + H+ (R09954, EC 1.1.1.-). Catalysed by scyllo-inositol 2-dehydrogenase (NADP+): A361_13690.
  Maltose 6'-phosphate <=> Maltose. Maltose 6'-phosphate + H2O <=> Maltose + Orthophosphate (R10486, EC 3.1.3.90). Catalysed by maltose 6'-phosphate phosphatase: A361_08015.
  (S)-2-Aminobutanoate <=> 2-Oxobutanoate. (S)-2-Aminobutanoate + 2-Oxoglutarate <=> 2-Oxobutanoate + L-Glutamate (R10991, EC 2.6.1.42). Catalysed by branched-chain amino acid aminotransferase: A361_12620.
  (R)-Lipoate <=> Enzyme N6-(lipoyl)lysine. ATP + (R)-Lipoate + [Lipoyl-carrier protein]-L-lysine <=> Protein N6-(lipoyl)lysine + AMP + Diphosphate (R11143, EC 6.3.1.20). Catalysed by lipoate---protein ligase: A361_07075.
  Isomaltose <=> D-Glucose. Isomaltose + H2O <=> alpha-D-Glucose + D-Glucose (R01718, EC 3.2.1.10). Catalysed by oligo-1,6-glucosidase: A361_08230, A361_11580.
  Acyl-[acyl-carrier protein] <=> Acyl phosphate. Acyl-[acyl-carrier protein] + Orthophosphate <=> Acyl phosphate + Acyl-carrier protein (R12240, EC 2.3.1.274). Catalysed by phosphate acyltransferase: A361_09490.
  (R)-Lipoate <=> Lipoylprotein. ATP + (R)-Lipoate + Glycine cleavage system H <=> Lipoylprotein + AMP + Diphosphate (R12433, EC 6.3.1.20). Catalysed by lipoate---protein ligase: A361_07075.
  Dihydrolipoate <=> Dihydrolipoyl-AMP. ATP + Dihydrolipoate <=> Dihydrolipoyl-AMP + Diphosphate (R12434). Catalysed by lipoate---protein ligase: A361_07075.
  Acyl-[acyl-carrier protein] + Malonyl-[acyl-carrier protein] <=> 3-Oxoacyl-[acyl-carrier protein] + CO2 + Acyl-carrier protein (R02768, EC 2.3.1.179). Catalysed by 3-oxoacyl-[acyl-carrier-protein] synthase II: A361_07490.

[Other genes on the map]
  A361_25880: F0F1 ATP synthase subunit A [K02108]
  A361_25870: F0F1 ATP synthase subunit B [K02109]
  A361_25875: F0F1 ATP synthase subunit C [K02110]
  A361_25860: F0F1 ATP synthase subunit alpha [K02111; EC 7.1.2.2, 7.2.2.1]
  A361_25850: F0F1 ATP synthase subunit beta [K02112; EC 7.1.2.2, 7.2.2.1]
  A361_25865: F0F1 ATP synthase subunit delta [K02113]
  A361_25845: F0F1 ATP synthase subunit epsilon [K02114]
  A361_25855: F0F1 ATP synthase subunit gamma [K02115]
  A361_02600: cytochrome C [K02274; EC 7.1.1.9]
  A361_04995: cytochrome C oxidase subunit I [K02274; EC 7.1.1.9]
  A361_08960: cytochrome ubiquinol oxidase subunit I [K02274; EC 7.1.1.9]
  A361_19105: cytochrome C [K02274; EC 7.1.1.9]
  A361_02595: cytochrome C oxidase subunit II [K02275; EC 7.1.1.9]
  A361_04990: cytochrome c oxidase subunit II [K02275; EC 7.1.1.9]
  A361_08955: cytochrome B [K02275; EC 7.1.1.9]
  A361_19100: cytochrome B5 [K02275; EC 7.1.1.9]
  A361_08965: cytochrome B oxidoreductase [K02276; EC 7.1.1.9]
  A361_27620: cytochrome B oxidoreductase [K02276; EC 7.1.1.9]
  A361_08970: cytochrome B6 [K02277; EC 7.1.1.9]
  A361_14070: glucosamine-6-phosphate deaminase [K02564; EC 3.5.99.6]
  A361_24435: glucosamine-6-phosphate deaminase [K02564; EC 3.5.99.6]
  A361_22440: peptidoglycan glycosyltransferase [K03693]
  A361_23705: NADH dehydrogenase [K03885; EC 1.6.5.9]
  A361_23730: NADH dehydrogenase [K03885; EC 1.6.5.9]
  A361_19405: menaquinol-cytochrome C reductase [K03886; EC 7.1.1.8]
  A361_19400: cytochrome b6 [K03887; EC 7.1.1.8]
  A361_19395: cytochrome C oxidase Cbb3 [K03888; EC 7.1.1.8]
  A361_19250: penicillin-binding protein [K05366; EC 2.4.99.28, 3.4.16.4]
  A361_00085: D-alanyl-D-alanine carboxypeptidase [K07258; EC 3.4.16.4]
  A361_12925: hypothetical protein [K07258; EC 3.4.16.4]
  A361_19740: D-alanyl-D-alanine carboxypeptidase [K07258; EC 3.4.16.4]
  A361_19830: D-alanyl-D-alanine carboxypeptidase [K07258; EC 3.4.16.4]
  A361_27420: D-alanyl-D-alanine carboxypeptidase [K07258; EC 3.4.16.4]
  A361_12705: D-alanyl-D-alanine carboxypeptidase [K07259; EC 3.4.16.4, 3.4.21.-]
  A361_04400: D-Ala-D-Ala carboxypeptidase VanY [K07260; EC 3.4.17.14]
  A361_18625: peptidase M15 [K07260; EC 3.4.17.14]
  A361_09175: stage V sporulation protein D [K08384]
  A361_09170: penicillin-binding protein [K08724]
  A361_06715: penicillin-binding protein [K12555; EC 2.4.99.28, 3.4.16.4]
  A361_12765: penicillin-binding protein [K12555; EC 2.4.99.28, 3.4.16.4]
  A361_23525: penicillin-binding protein [K18770; EC 2.4.99.28, 3.4.16.4]
  A361_26220: monofunctional biosynthetic peptidoglycan transglycosylase [K21464; EC 2.4.99.28, 3.4.16.4]
  A361_18110: penicillin-binding protein [K21465]
  A361_20925: penicillin-binding protein [K21465]
  A361_22305: penicillin binding protein PBP4B [K21469; EC 3.4.16.4]
  A361_25900: hypothetical protein [K21469; EC 3.4.16.4]
  A361_02380: acyl carrier protein [K24111]
  A361_07245: hypothetical protein [K29029; EC 5.3.2.2]

This pathway is Metabolic pathways - Cytobacillus oceanisediminis.
KEGG pathway bon01100

[Modules complete in this genome]
  Lysine biosynthesis, DAP aminotransferase pathway, aspartate => lysine (M00527)
  Valine/isoleucine biosynthesis, pyruvate => valine / 2-oxobutanoate => isoleucine (M00019)
  Cysteine biosynthesis, serine => cysteine (M00021)
  Shikimate pathway, phosphoenolpyruvate + erythrose-4P => chorismate (M00022)
  Tryptophan biosynthesis, chorismate => tryptophan (M00023)
  Riboflavin biosynthesis, plants and bacteria, GTP => riboflavin/FMN/FAD (M00125)
  Tetrahydrofolate biosynthesis, GTP => THF (M00126)
  C10-C20 isoprenoid biosynthesis, bacteria (M00364)
  Histidine biosynthesis, PRPP => histidine (M00026)
  Ornithine biosynthesis, glutamate => ornithine (M00028)
  De novo purine biosynthesis, PRPP + glutamine => IMP (M00048)
  Adenine ribonucleotide biosynthesis, IMP => ADP,ATP (M00049)
  Guanine ribonucleotide biosynthesis, IMP => GDP,GTP (M00050)
  Pyrimidine ribonucleotide biosynthesis, UMP => UDP/UTP,CDP/CTP (M00052)
  Deoxyribonucleotide biosynthesis, ADP/GDP/CDP/UDP => dATP/dGTP/dCTP/dUTP (M00053)
  Methionine salvage pathway (M00034)
  beta-Oxidation, acyl-CoA synthesis (M00086)
  Polyamine biosynthesis, arginine => agmatine => putrescine => spermidine (M00133)
  C1-unit interconversion, prokaryotes (M00140)
  Formaldehyde assimilation, ribulose monophosphate pathway (M00345)
  Histidine degradation, histidine => N-formiminoglutamate => glutamate (M00045)
  Citrate cycle, first carbon oxidation, oxaloacetate => 2-oxoglutarate (M00010)
  Citrate cycle, second carbon oxidation, 2-oxoglutarate => oxaloacetate (M00011)
  Glyoxylate cycle (M00012)
  Glycolysis, core module involving three-carbon compounds (M00002)
  Gluconeogenesis, oxaloacetate => fructose-6P (M00003)
  Pentose phosphate pathway (Pentose phosphate cycle) (M00004)
  PRPP biosynthesis, ribose-5P => PRPP (M00005)
  Pentose phosphate pathway, oxidative phase, glucose-6P => ribulose-5P (M00006)
  Glycolysis (Embden-Meyerhof pathway), glucose => pyruvate (M00001)
  NAD biosynthesis, aspartate => quinolinate => NAD (M00115)
  Menaquinone biosynthesis, chorismate (+ polyprenyl-PP) => menaquinol (M00116)
  Pantothenate biosynthesis, valine/L-aspartate => pantothenate (M00119)
  Lysine biosynthesis, acetyl-DAP pathway, aspartate => lysine (M00525)
  Pentose phosphate pathway, non-oxidative phase, fructose-6P => ribose-5P (M00007)
  Citrate cycle (TCA cycle, Krebs cycle) (M00009)
  Proline biosynthesis, glutamate => proline (M00015)
  Methionine biosynthesis, aspartate => homoserine => methionine (M00017)
  Threonine biosynthesis, aspartate => homoserine => threonine (M00018)
  Coenzyme A biosynthesis, pantothenate => CoA (M00120)
  C5 isoprenoid biosynthesis, non-mevalonate pathway (M00096)
  Assimilatory sulfate reduction, sulfate => H2S (M00176)
  Cytochrome bc1 complex respiratory unit (M00151)
  Cytochrome c oxidase, prokaryotes (M00155)
  UDP-Glc biosynthesis, Glc => UDP-Glc (M00549)
  Glycine cleavage system (M00621)
  Cytochrome aa3-600 menaquinol oxidase (M00416)
  Isoleucine biosynthesis, threonine => 2-oxobutanoate => isoleucine (M00570)
  F-type ATPase, prokaryotes and chloroplasts (M00157)
  Phosphate acetyltransferase-acetate kinase pathway, acetyl-CoA => acetate (M00579)
  Leucine biosynthesis, 2-oxoisovalerate => 2-oxoisocaproate (M00432)
  Fatty acid biosynthesis, initiation (M00082)
  Fatty acid biosynthesis, elongation (M00083)
  Pyruvate oxidation, pyruvate => acetyl-CoA (M00307)
  beta-Oxidation (M00087)
  Phosphatidylcholine (PC) biosynthesis, PE => PC (M00091)
  Phosphatidylethanolamine (PE) biosynthesis, PA => PS => PE (M00093)
  Arginine biosynthesis, ornithine => arginine (M00844)
  Siroheme biosynthesis, glutamyl-tRNA => siroheme (M00846)
  Glycogen biosynthesis, glucose-1P => glycogen/starch (M00854)
  Lipoic acid biosynthesis, animals and bacteria, octanoyl-ACP => dihydrolipoyl-H => dihydrolipoyl-E2 (M00883)
  Molybdenum cofactor biosynthesis, GTP => molybdenum cofactor (M00880)
  Proline degradation, proline => glutamate (M00970)
  Proline metabolism (M00972)
  Heme biosynthesis, bacteria, glutamyl-tRNA => coproporphyrin III => heme (M00926)
  UDP-GlcNAc biosynthesis, prokaryotes, Fru-6P => UDP-GlcNAc (M00909)
  Pyridoxal phosphate biosynthesis, R5P + glyceraldehyde-3P + glutamine => pyridoxal-P (M00916)
  Thiamine salvage pathway, HMP/HET => TMP (M00899)
  UDP-MurNAc biosynthesis, Fru-6P => UDP-MurNAc (M00995)
  PreQ1 biosynthesis, GTP => 7-Aminomethyl-7-deazaguanine (M00988)
  UDP-GlcA/GalA biosynthesis, UDP-Glc => UDP-GlcA => UDP-GalA (M00999)
  Petrobactin biosynthesis, spermidine => petrobactin (M01060)

[Related pathways]
  Glycolysis / Gluconeogenesis; Citrate cycle (TCA cycle); Pentose phosphate pathway; Pentose and glucuronate interconversions; Fructose and mannose metabolism; Galactose metabolism; Ascorbate and aldarate metabolism; Fatty acid biosynthesis; Fatty acid degradation; Ubiquinone and other terpenoid-quinone biosynthesis; Oxidative phosphorylation; Arginine biosynthesis; Purine metabolism; Pyrimidine metabolism; Alanine, aspartate and glutamate metabolism; Glycine, serine and threonine metabolism; Monobactam biosynthesis; Cysteine and methionine metabolism; Valine, leucine and isoleucine degradation; Valine, leucine and isoleucine biosynthesis; Lysine biosynthesis; Lysine degradation; Penicillin and cephalosporin biosynthesis; Arginine and proline metabolism; Carbapenem biosynthesis; Histidine metabolism; Tyrosine metabolism; Phenylalanine metabolism; Benzoate degradation; Tryptophan metabolism; Phenylalanine, tyrosine and tryptophan biosynthesis; Novobiocin biosynthesis; Phenazine biosynthesis; beta-Alanine metabolism; Taurine and hypotaurine metabolism; Phosphonate and phosphinate metabolism; Selenocompound metabolism; Cyanoamino acid metabolism; D-Amino acid metabolism; Glutathione metabolism; Starch and sucrose metabolism; Amino sugar and nucleotide sugar metabolism; Streptomycin biosynthesis; Lipopolysaccharide biosynthesis; O-Antigen nucleotide sugar biosynthesis; O-Antigen repeat unit biosynthesis; Exopolysaccharide biosynthesis; Peptidoglycan biosynthesis; Teichoic acid biosynthesis; Glycerolipid metabolism; Inositol phosphate metabolism; Glycerophospholipid metabolism; alpha-Linolenic acid metabolism; Pyruvate metabolism; Xylene degradation; Chloroalkane and chloroalkene degradation; Naphthalene degradation; Aminobenzoate degradation; Glyoxylate and dicarboxylate metabolism; Propanoate metabolism; Styrene degradation; Butanoate metabolism; C5-Branched dibasic acid metabolism; One carbon pool by folate; Methane metabolism; Carbon fixation by Calvin cycle; Other carbon fixation pathways; Thiamine metabolism; Riboflavin metabolism; Vitamin B6 metabolism; Nicotinate and nicotinamide metabolism; Pantothenate and CoA biosynthesis; Biotin metabolism; Lipoic acid metabolism; Folate biosynthesis; Porphyrin metabolism; Terpenoid backbone biosynthesis; Pinene, camphor and geraniol degradation; Nitrogen metabolism; Sulfur metabolism; Caprolactam degradation; Biosynthesis of various plant secondary metabolites; Biosynthesis of unsaturated fatty acids; Biosynthesis of siderophore group nonribosomal peptides
